One subsystem of AGORA2 Enterococcus faecalis B2557, a genome-scale metabolic model of Enterococcus faecalis B2557, version 2.01: 24 reactions and 11 genes.

1. Chorismate pyruvate lyase, EC 4.1.3.40
   chorismate -> 4-hydroxybenzoate + Pyruvate  (cytosol)

2. Hydroxybenzoate octaprenyltransferase, EC 2.5.1.39
   4-hydroxybenzoate + all-trans-Octaprenyl diphosphate -> 3-Octaprenyl-4-hydroxybenzoate + Diphosphate  (cytosol)

3. Octaprenyl-hydroxybenzoate decarboxylase, EC 4.1.1.-
   3-Octaprenyl-4-hydroxybenzoate + H+ -> 2-Octaprenylphenol + CO2  (cytosol)

4. 2-Octaprenylphenol hydroxylase (anaerobic)
   2-Octaprenylphenol + 2 ATP + 3 H2O + NAD+ -> 2-Octaprenyl-6-hydroxyphenol + 2 ADP + 3 H+ + NADH + 2 phosphate  (cytosol)

5. 2-octaprenyl-6-hydroxyphenol methylase, EC 2.1.1.222, 2.1.1.64
   2-Octaprenyl-6-hydroxyphenol + S-Adenosyl-L-methionine -> 2-Octaprenyl-6-methoxyphenol + S-Adenosyl-L-homocysteine + H+  (cytosol)

6. 2-octaprenyl-6-methoxyphenol hydroxylase (anaerobic), EC 1.14.13.-
   2-Octaprenyl-6-methoxyphenol + 2 ATP + 3 H2O + NAD+ -> 2-Octaprenyl-6-methoxy-1,4-benzoquinol + 2 ADP + 3 H+ + NADH + 2 phosphate  (cytosol)

7. 2-Octaprenyl-6-methoxy-benzoquinol methylase, EC 2.1.1.201
   2-Octaprenyl-6-methoxy-1,4-benzoquinol + S-Adenosyl-L-methionine -> 2-Octaprenyl-3-methyl-6-methoxy- 1,4-benzoquinol + S-Adenosyl-L-homocysteine + H+  (cytosol)

8. 2-Octaprenyl-3-methyl-6-methoxy-1,4-benzoquinol hydroxylase (anaerobic), EC 1.14.13.-
   2-Octaprenyl-3-methyl-6-methoxy- 1,4-benzoquinol + 2 ATP + 3 H2O + NAD+ -> 2-Octaprenyl-3-methyl-5-hydroxy-6-methoxy-1,4-benzoquinol + 2 ADP + 3 H+ + NADH + 2 phosphate  (cytosol)

9. 3-Dimethylubiquinonol 3-methyltransferase, EC 2.1.1.64
   2-Octaprenyl-3-methyl-5-hydroxy-6-methoxy-1,4-benzoquinol + S-Adenosyl-L-methionine -> S-Adenosyl-L-homocysteine + H+ + Ubiquinol-8  (cytosol)

10. S-adenosylmethione,2-demthylmenaquinone methyltransferase (menaquinone 7)
   S-Adenosyl-L-homocysteine + Menaquinol 7 + NADP+ -> 2-Demethylmenaquinone 7 + S-Adenosyl-L-methionine + NADPH  (cytosol)

11. 1,4-dihydroxy-2-naphthoate polyprenyltransferase, EC 2.5.1.74
   2-Demethylmenaquinone 7 + CO2 + NADH + Diphosphate -> 1,4-Dihydroxy-2-naphthoate + all-trans-Heptaprenyl diphosphate + NAD+  (cytosol)

12. 1,4-dihydroxy-2-naphthoate octaprenyltransferase
   1,4-Dihydroxy-2-naphthoate + all-trans-Octaprenyl diphosphate -> 2-Demethylmenaquinone 8 + CO2 + H+ + Diphosphate  (cytosol)
   Genes: 1157359.3.1969.peg or 1157359.3.3068.peg

13. S-adenosylmethione:2-demthylmenaquinone methyltransferase (menaquinone 8)
   2-Demethylmenaquinone 8 + S-Adenosyl-L-methionine <-> S-Adenosyl-L-homocysteine + H+ + Menaquinone 8  (cytosol)

14. 1,4-dihydroxy-2-naphthoate octaprenyltransferase, EC 2.5.1.74
   1,4-Dihydroxy-2-naphthoate + H+ + all-trans-Octaprenyl diphosphate -> 2-Demethylmenaquinol 8 + CO2 + Diphosphate  (cytosol)

15. S-adenosylmethione:2-demthylmenaquinole methyltransferase (menaquinone 8), EC 2.1.1.163
   2-Demethylmenaquinol 8 + S-Adenosyl-L-methionine -> S-Adenosyl-L-homocysteine + H+ + Menaquinol 8  (cytosol)

16. 2 succinyl 6 hydroxy 2 4 cyclohexadiene 1 carboxylate synthase, EC 4.2.99.20, 2.2.1.9
   2-Oxoglutarate + H+ + Isochorismate <-> 2-Succinyl-6-hydroxy-2,4-cyclohexadiene-1-carboxylate + CO2 + Pyruvate  (cytosol)

17. O-succinylbenzoate-CoA synthase, EC 4.2.1.-
   2-Succinyl-6-hydroxy-2,4-cyclohexadiene-1-carboxylate -> H2O + o-Succinylbenzoate  (cytosol)
   Genes: 1157359.3.432.peg or 1157359.3.831.peg

18. o-succinylbenzoate-CoA ligase, EC 6.2.1.26
   ATP + CoA + o-Succinylbenzoate -> AMP + Diphosphate + O-Succinylbenzoyl-CoA  (cytosol)
   Genes: 1157359.3.428.peg

19. 1,4-dihydroxy-2-naphthoyl-CoA synthase
   H+ + O-Succinylbenzoyl-CoA -> 1,4-Dihydroxy-2-naphthoyl-CoA + H2O  (cytosol)
   Genes: SA3_RS06440

20. 1,4-dihydroxy-2-naphthoyl-CoA hydrolase
   1,4-Dihydroxy-2-naphthoyl-CoA + H2O -> CoA + 1,4-Dihydroxy-2-naphthoate + H+  (cytosol)
   Genes: 1157359.3.426.peg

21. naphthoate synthase, EC 4.1.3.36
   O-Succinylbenzoyl-CoA -> CoA + 1,4-Dihydroxy-2-naphthoate  (cytosol)
   Genes: 1157359.3.427.peg

22. isochorismate synthase, EC 5.4.99.6
   chorismate <-> Isochorismate  (cytosol)
   Genes: 1157359.3.429.peg

23. 2-succinyl-5-enolpyruvyl-6-hydroxy-3-cyclohexene-1-carboxylic-acid synthase, EC 2.2.1.9
   2-Oxoglutarate + H+ + Isochorismate -> 2-Succinyl-5-enolpyruvyl-6-hydroxy-3-cyclohexene-1-carboxylate + CO2  (cytosol)
   Genes: 1157359.3.430.peg

24. 2-succinyl-6-hydroxy-2,4-cyclohexadiene-1-carboxylate synthase, EC 4.2.99.20
   2-Succinyl-5-enolpyruvyl-6-hydroxy-3-cyclohexene-1-carboxylate -> 2-Succinyl-6-hydroxy-2,4-cyclohexadiene-1-carboxylate + Pyruvate  (cytosol)
   Genes: 1157359.3.431.peg

Subsystem: Ubiquinone and other terpenoid-quinone biosynthesis